Lactose and Galactose Uptake and Utilization in Lactococcus lactis subsp. lactis Il1403
Subsystem of Lactococcus_lactis_subsp._lactis_Il1403_SEED_model (yw595/SEED), a genome-scale metabolic model of Lactococcus lactis subsp. lactis Il1403. It holds 4 reactions and 6 genes.

- H2O + LACT ⇌ D-Glucose + Galactose in the cytosol. Lactose galactohydrolase (EC 3.2.1.23), encoded by peg.2033.
- D-Glucose ⇌ beta-D-Glucose in the cytosol. alpha-D-Glucose 1-epimerase (EC 5.1.3.3), encoded by (peg.1548) or (peg.2038).
- ATP + Galactose ⇌ ADP + D-Galactose 1-phosphate in the cytosol. ATP:D-galactose 1-phosphotransferase (EC 2.7.1.6), encoded by peg.2037.
- UTP + D-Galactose 1-phosphate ⇌ PPi + UDP-galactose in the cytosol. UTP:alpha-D-hexose-1-phosphate uridylyltransferase (EC 2.7.7.10), encoded by (peg.2036) or (peg.856).

Genes: peg.2033, peg.1548, peg.2038, peg.2037, peg.2036, peg.856